# Cardiolipin Biosynthesis CL(i-15:0/20:0/20:0/23:0) (SMP0712214)

Organism: Rattus norvegicus
Category: Metabolite Pathway / Metabolic
Propagated by homology from SMP0246338

## Summary
Cardiolipin (CL) is an important component of the inner mitochondrial membrane where it constitutes about 20% of the total lipid composition. It is essential for the optimal function of numerous enzymes that are involved in mitochondrial energy metabolism (Wikipedia). Cardiolipin biosynthesis occurs mainly in the mitochondria, but there also exists an alternative synthesis route for CDP-diacylglycerol that takes place in the endoplasmic reticulum. This second route may supplement this pathway. All membrane-localized enzymes are coloured dark green in the image. First, dihydroxyacetone phosphate (or glycerone phosphate) from glycolysis is used by the cytosolic enzyme glycerol-3-phosphate dehydrogenase [NAD(+)] to synthesize sn-glycerol 3-phosphate. Second, the mitochondrial outer membrane enzyme glycerol-3-phosphate acyltransferase esterifies an acyl-group to the sn-1 position of sn-glycerol 3-phosphate to form 1-acyl-sn-glycerol 3-phosphate (lysophosphatidic acid or LPA). Third, the enzyme 1-acyl-sn-glycerol-3-phosphate acyltransferase converts LPA into phosphatidic acid (PA or 1,2-diacyl-sn-glycerol 3-phosphate) by esterifying an acyl-group to the sn-2 position of the glycerol backbone. PA is then transferred to the inner mitochondrial membrane to continue cardiolipin synthesis. Fourth, magnesium-dependent phosphatidate cytidylyltransferase catalyzes the conversion of PA into CDP-diacylglycerol. Fifth, CDP-diacylglycerol--glycerol-3-phosphate 3-phosphatidyltransferase synthesizes phosphatidylglycerophosphate (PGP). Sixth, phosphatidylglycerophosphatase and protein-tyrosine phosphatase dephosphorylates PGP to form phosphatidylglycerol (PG). Last, cardiolipin synthase catalyzes the synthesis of cardiolipin by transferring a phosphatidyl group from a second CDP-diacylglycerol to PG. It requires a divalent metal cation cofactor.

## References
PMID 15057822, PMID 22673903, PMID 15489334, PMID 15632090